# Cardiolipin Biosynthesis CL(20:4(5Z,8Z,11Z,14Z)/14:0/14:0/18:0) (SMP0672234)

Organism: Rattus norvegicus
Category: Metabolite Pathway / Metabolic
Propagated by homology from SMP0229166

## Description
Cardiolipin (CL) is an important component of the inner mitochondrial membrane where it constitutes about 20% of the total lipid composition. It is essential for the optimal function of numerous enzymes that are involved in mitochondrial energy metabolism (Wikipedia). Cardiolipin biosynthesis occurs mainly in the mitochondria, but there also exists an alternative synthesis route for CDP-diacylglycerol that takes place in the endoplasmic reticulum. This second route may supplement this pathway. All membrane-localized enzymes are coloured dark green in the image. First, dihydroxyacetone phosphate (or glycerone phosphate) from glycolysis is used by the cytosolic enzyme glycerol-3-phosphate dehydrogenase [NAD(+)] to synthesize sn-glycerol 3-phosphate. Second, the mitochondrial outer membrane enzyme glycerol-3-phosphate acyltransferase esterifies an acyl-group to the sn-1 position of sn-glycerol 3-phosphate to form 1-acyl-sn-glycerol 3-phosphate (lysophosphatidic acid or LPA). Third, the enzyme 1-acyl-sn-glycerol-3-phosphate acyltransferase converts LPA into phosphatidic acid (PA or 1,2-diacyl-sn-glycerol 3-phosphate) by esterifying an acyl-group to the sn-2 position of the glycerol backbone. PA is then transferred to the inner mitochondrial membrane to continue cardiolipin synthesis. Fourth, magnesium-dependent phosphatidate cytidylyltransferase catalyzes the conversion of PA into CDP-diacylglycerol. Fifth, CDP-diacylglycerol--glycerol-3-phosphate 3-phosphatidyltransferase synthesizes phosphatidylglycerophosphate (PGP). Sixth, phosphatidylglycerophosphatase and protein-tyrosine phosphatase dephosphorylates PGP to form phosphatidylglycerol (PG). Last, cardiolipin synthase catalyzes the synthesis of cardiolipin by transferring a phosphatidyl group from a second CDP-diacylglycerol to PG. It requires a divalent metal cation cofactor.

## References
PMID 15057822, PMID 22673903, PMID 15489334, PMID 15632090